One subsystem of AGORA2 Bacillus cereus VDM021, a genome-scale metabolic model of Bacillus cereus VDM021, version 2.01: 16 reactions and 26 genes.

reaction | equation | compartment | EC | gene rule | PMID
2,5-dioxopentanoate:NADP+ 5-oxidoreductase | 2,5-Dioxopentanoate + H2O + NADP+ <-> 2-Oxoglutarate + 2 H+ + NADPH | cytosol | 1.2.1.3, 1.2.1.26 | KOY_RS18160 | -
L-arabinitol:NADP oxidoreductase | L-arabinitol + NADP+ <-> L-arabinose + H+ + NADPH | cytosol | 1.1.1.21 | KOY_RS00765 or KOY_RS21690 or KOY_RS26610 | -
L-arabinose isomerase | L-arabinose <-> L-Ribulose | cytosol | 5.3.1.4 | KOY_RS14405 | -
2-dehydro-3-deoxygluconokinase | 2-Dehydro-3-deoxy-D-gluconate + ATP -> 2-Dehydro-3-deoxy-D-gluconate 6-phosphate + ADP + H+ | cytosol | 2.7.1.178, 2.7.1.45 | KOY_RS05030 | -
D ribose aldose ketose isomerase | D-ribose <-> D-ribulose | cytosol | - | KOY_RS06380 | -
GDP-L-galactose phosphorylase | phosphate + GDP-L-galactose <-> D-galactopyranose 1-phosphate + GDP + H+ | cytosol | - | WP_016114112.1 | -
L-Galactono-1,4-lactone:oxygen 3-oxidoreductase | L-Galactono-1,4-lactone + O2 <-> L-ascorbate + Hydrogen peroxide + H+ | cytosol | - | WP_016131221.1 or WP_016132810.1 | -
D-Galactono-1,4-lactone hydroxyacylhydrolase | gamma-D-Galactonolactone + H2O <-> D-Galactonate + H+ | cytosol | - | WP_016116908.1 | -
ATP:D-galacturonate 1-phosphotransferase | ATP + D-Galacturonate <-> ADP + D-Galacturonate 1-phosphate | cytosol | - | KOY_RS09015 or WP_003200515.1 or KOY_RS14520 or WP_016114323.1 or WP_016132948.1 | -
glucuronate isomerase (D-glucuronate) | D-glucuronate <-> D-Fructuronate | cytosol | 5.3.1.12 | WP_016114004.1 | -
glucuronate isomerase (D-galacturonate) | D-Galacturonate <-> D-Tagaturonate | cytosol | 5.3.1.12 | WP_016114004.1 | -
L-ribulose-5-phosphate 3-epimerase | L-Ribulose 5-phosphate <-> L-Xylulose 5-phosphate | cytosol | 5.1.3.22, 5.-.-.- | 1085386.3.4446_38.peg | -
L-ribulose-phosphate 4-epimerase | L-Ribulose 5-phosphate <-> D-xylulose 5-phosphate(2-) | cytosol | 5.1.3.4 | WP_016112878.1 | -
UDP galactose:undecaprenyl-phosphate galactose phosphotransferase | Undecaprenyl phosphate + UDP-D-galactose(2-) <-> alpha-D-Galactosyl-diphosphoundecaprenol + UMP | cytosol | - | KOY_RS15495 | -
UDPglucoseNAD+ oxidoreductase | H2O + 2 NAD+ + UDPglucose <-> 3 H+ + 2 NADH + UDP-D-glucuronate | cytosol | 1.1.1.22 | KOY_RS01280 or KOY_RS01285 or KOY_RS14490 or KOY_RS06205 | -
xylose isomerase | aldehydo-D-xylose <-> D-xylulose | cytosol | 5.3.1.5 | WP_016132381.1 or KOY_RS00020 | -

Genes: KOY_RS18160, KOY_RS00765, KOY_RS21690, KOY_RS26610, KOY_RS14405, KOY_RS05030, KOY_RS06380, WP_016114112.1, WP_016131221.1, WP_016132810.1, WP_016116908.1, KOY_RS09015, WP_003200515.1, KOY_RS14520, WP_016114323.1, WP_016132948.1, WP_016114004.1, 1085386.3.4446_38.peg, WP_016112878.1, KOY_RS15495, KOY_RS01280, KOY_RS01285, KOY_RS14490, KOY_RS06205, WP_016132381.1, KOY_RS00020

Subsystem: Pentose and glucuronate interconversions